EMBL GEMs Lactobacillus paracasei ATCC 334: Lipopolysaccharide Biosynthesis / Recycling
Organism: Lactobacillus paracasei ATCC 334
4 reactions.
The model file names no subsystems; reactions are grouped by the subsystem or pathway that their identifiers have in BiGG, VMH, KEGG or MetaCyc, so a group may be only a fragment of its pathway.

reaction | equation | compartment | EC | gene rule | PMID
OGLT: Galactosyltransferase LPS O antigen biosynthesis | Undecaprenyl phosphate + UDPgalactose => UMP + Undecaprenyl-diphosphate-galactose | cytosol | - | - | -
ORLT: Rhamnosyl transferase LPS O antigen biosynthesis | DTDP-L-rhamnose + Undecaprenyl-diphosphate-galactose => DTDP + H+ + Undecaprenyl-diphosphate-galactose-rhamnose | cytosol | - | - | -
OMLT: Mannosyl transferase LPS O antigen biosynthesis | GDP-D-mannose + Undecaprenyl-diphosphate-galactose-rhamnose => GDP + H+ + Undecaprenyl-diphosphate-galactose-rhamnose-mannose | cytosol | - | - | -
OALT: Abequosyl transferase LPS O antigen biosynthesis | Undecaprenyl-diphosphate-galactose-rhamnose-mannose + CDP-abequose => CDP + H+ + Undecaprenyl diphosphate galactose-rhamnose-mannose-abequose | cytosol | - | - | -